One subsystem of AGORA 1.03 Dyadobacter fermentans DSM 18053, a genome-scale metabolic model of Dyadobacter fermentans DSM 18053: 29 reactions and 25 genes.

1. 1-Pyrroline-4-hydroxy-2-carboxylate aminohydrolase (decyclizing)
   1-Pyrroline-4-hydroxy-2-carboxylate + H2O + H+ <-> 2,5-Dioxopentanoate + Ammonium  (cytosol)
   Genes: g.1690.peg.3022 or g.1690.peg.3368

2. trans-4-Hydroxy-L-proline 2-epimerase
   trans-4-hydroxy-L-proline <-> cis-4-Hydroxy-D-proline  (cytosol)
   Genes: g.1690.peg.3968

3. 5-deoxyadenosine nuclosidase
   5-Deoxyadenosine + H2O -> 5-deoxyribose + Adenine  (cytosol)

4. Trans-aconitate methyltransferase, EC 2.1.1.144
   trans-Aconitate + S-Adenosyl-L-methionine -> E-3-carboxy-2-pentenedioate 6-methyl ester + S-Adenosyl-L-homocysteine  (cytosol)
   Genes: g.1690.peg.293

5. acetylornithine transaminase, EC 2.6.1.11
   N(2)-acetyl-L-ornithine + 2-Oxoglutarate <-> 2-acetamido-5-oxopentanoate + L-glutamate(1-)  (cytosol)
   Genes: 471854.4.peg.4415

6. glutamate 5-kinase, EC 2.7.2.11
   ATP + L-glutamate(1-) -> ADP + L-Glutamate 5-phosphate  (cytosol)
   Genes: 471854.4.peg.4405

7. Glutamate-5-semialdehyde dehydrogenase, reversible
   L-Glutamate 5-phosphate + H+ + NADPH <-> L-Glutamate 5-semialdehyde + NADP+ + phosphate  (cytosol)
   Genes: 471854.4.peg.4404

8. ornithine transacetylase, EC 2.3.1.35
   N(2)-acetyl-L-ornithine + L-glutamate(1-) <-> N-acetyl-L-glutamate(2-) + Ornithine  (cytosol)
   Genes: 471854.4.peg.4403

9. acetylglutamate kinase, EC 2.7.2.8
   N-acetyl-L-glutamate(2-) + ATP -> N-acetyl-L-gamma-glutamyl phosphate(3-) + ADP  (cytosol)
   Genes: 471854.4.peg.4657

10. ornithine transaminase, EC 2.6.1.13
   2-Oxoglutarate + Ornithine -> L-Glutamate 5-semialdehyde + L-glutamate(1-)  (cytosol)
   Genes: g.1690.peg.2806

11. amidase, EC 3.5.1.4
   4-Guanidinobutanamide + H2O -> 4-Guanidinobutanoate + Ammonium  (cytosol)
   Genes: g.1690.peg.1691

12. amidase, EC 3.5.1.11, 3.5.1.4
   H2O + 2-Phenylacetamide -> Ammonium + phenylacetate  (cytosol)
   Genes: g.1690.peg.1691

13. amidase, EC 3.5.1.4
   Acetamide + H2O -> acetate + Ammonium  (cytosol)
   Genes: g.1690.peg.1691

14. amidase, EC 3.5.1.4
   Acrylamide + H2O -> acrylate + Ammonium  (cytosol)
   Genes: g.1690.peg.1691

15. Arginine deiminase
   L-argininium(1+) + H2O -> L-citrulline + Ammonium  (cytosol)
   Genes: g.1690.peg.5933 or g.1690.peg.5933

16. arginine decarboxylase, EC 4.1.1.19
   L-argininium(1+) + H+ -> agmatinium(2+) + CO2  (cytosol)
   Genes: g.1690.peg.2269

17. Agmantine deiminase
   agmatinium(2+) + H2O -> N-Carbamoylputrescine + Ammonium  (cytosol)
   Genes: g.1690.peg.1453

18. Carbamate kinase, EC 2.7.2.2
   ATP + CO2 + Ammonium <-> ADP + Carbamoyl phosphate + 2 H+  (cytosol)

19. N-acetylornithine carbamoyltransferase
   N(2)-acetyl-L-ornithine + Carbamoyl phosphate -> N-Acetyl-L-citrulline + phosphate  (cytosol)
   Genes: 471854.4.peg.4416

20. L-Erythro-4-Hydroxyglutamate:2-Oxoglutarate Aminotransferase, EC 2.6.1.23
   2-Oxoglutarate + erythro-4-hydroxy-L-glutamate(1-) -> 4-hydroxy-2-oxoglutarate(2-) + L-glutamate(1-)  (cytosol)
   Genes: g.1690.peg.3143 or g.1690.peg.2023 or g.1690.peg.2944 or g.1690.peg.2417

21. 2-dehydro-3-deoxy-phosphogluconate aldolase, EC 4.1.3.16, 4.1.3.42
   4-hydroxy-2-oxoglutarate(2-) <-> glyoxylate + pyruvate  (cytosol)
   Genes: ((g.1690.peg.3595 or g.1690.peg.336) and (g.1690.peg.3595 or g.1690.peg.336)) or (g.1690.peg.3595 or g.1690.peg.336)

22. gamma-glutamyl-gamma aminobutyric acid dehydrogenase, EC 1.2.1.-
   gamma-glutamyl-gamma-butyraldehyde + H2O + NADP+ <-> gamma-glutamyl-gamma aminobutyric acid + 2 H+ + NADPH  (cytosol)
   Genes: g.1690.peg.3132

23. Gamma-glutamyl-gamma aminobutyric acid dehydrogenase, NAD
   gamma-glutamyl-gamma-butyraldehyde + H2O + NAD+ <-> gamma-glutamyl-gamma aminobutyric acid + 2 H+ + NADH  (cytosol)
   Genes: g.1690.peg.3132

24. methylthioadenosine nucleosidase, EC 3.2.2.16, 3.2.2.9
   5-Methylthioadenosine + H2O -> 5-Methylthio-D-ribose + Adenine  (cytosol)
   Genes: g.1690.peg.4813 and g.1690.peg.4813

25. L-ProlineNADP+ 5-oxidoreductase
   NADP+ + L-proline <-> 1-Pyrroline-5-carboxylate + 2 H+ + NADPH  (cytosol)
   Genes: 471854.4.peg.3789

26. L-ProlineNAD+ 5-Oxidoreductase, EC 1.5.1.2, 1.5.99.8
   NAD+ + L-proline -> 1-Pyrroline-5-carboxylate + 2 H+ + NADH  (cytosol)
   Genes: g.1690.peg.2246

27. proline racemase
   L-proline <-> D-proline  (cytosol)
   Genes: g.1690.peg.3968

28. Succinylarginine dihydrolase, EC 3.5.3.23
   2 H2O + 2 H+ + N2-Succinyl-L-arginine -> CO2 + 2 Ammonium + N2-Succinyl-L-ornithine  (cytosol)
   Genes: g.1690.peg.5933

29. urease, EC 3.5.1.5
   H2O + 2 H+ + Urea -> CO2 + 2 Ammonium  (cytosol)
   Genes: g.1690.peg.1691

Subsystem: Arginine and proline metabolism